Amino Acid Metabolism in Achromobacter xylosoxidans
Subsystem of Achromobacter xylosoxidans GCA_001299155.1 (cristalzucsd/Achromobacter_xylosoxidans), a genome-scale metabolic model of Achromobacter xylosoxidans. It holds 4 reactions.
The model file names no subsystems; reactions are grouped by the subsystem or pathway that their identifiers have in BiGG, VMH, KEGG or MetaCyc, so a group may be only a fragment of its pathway.

1. Aminopeptidase (AMPEP8)
   H2O + Gly glu L ⇌ L-Glutamate + Glycine  (cytoplasm)

2. Aminopeptidase (AMPEP12)
   H2O + Gly asn L ⇌ Glycine + L-Asparagine  (cytoplasm)

3. Aminopeptidase (AMPEP11)
   H2O + Gly pro L → Glycine + L-Proline  (cytoplasm)

4. Aminopeptidase (AMPEP13)
   H2O + Ala L asp L ⇌ L-Aspartate + L-Alanine  (cytoplasm)